# Cardiolipin Biosynthesis CL(18:1(11Z)/16:1(9Z)/22:6(4Z,7Z,10Z,13Z,16Z,19Z)/18:1(11Z)) (SMP0078693, PW079709)

Organism: Bos taurus
Category: Metabolic

## Summary
Cardiolipin (CL) is an important component of the inner mitochondrial membrane where it constitutes about 20% of the total lipid composition. It is essential for the optimal function of numerous enzymes that are involved in mitochondrial energy metabolism. (Wikipedia) Cardiolipin biosynthesis occurs mainly in the mitochondria, but there also exists an alternative synthesis route for CDP-diacylglycerol that takes place in the endoplasmic reticulum. This second route may supplement this pathway. All membrane-localized enzymes are coloured dark green in the image. First, dihydroxyacetone phosphate (or glycerone phosphate) from glycolysis is used by the cytosolic enzyme glycerol-3-phosphate dehydrogenase [NAD(+)] to synthesize sn-glycerol 3-phosphate. Second, the mitochondrial outer membrane enzyme glycerol-3-phosphate acyltransferase esterifies an acyl-group to the sn-1 position of sn-glycerol 3-phosphate to form 1-acyl-sn-glycerol 3-phosphate (lysophosphatidic acid or LPA). Third, the enzyme 1-acyl-sn-glycerol-3-phosphate acyltransferase converts LPA into phosphatidic acid (PA or 1,2-diacyl-sn-glycerol 3-phosphate) by esterifying an acyl-group to the sn-2 position of the glycerol backbone. PA is then transferred to the inner mitochondrial membrane to continue cardiolipin synthesis. Fourth, magnesium-dependent phosphatidate cytidylyltransferase catalyzes the conversion of PA into CDP-diacylglycerol. Fifth, CDP-diacylglycerol--glycerol-3-phosphate 3-phosphatidyltransferase synthesizes phosphatidylglycerophosphate (PGP). Sixth, phosphatidylglycerophosphatase and protein-tyrosine phosphatase dephosphorylates PGP to form phosphatidylglycerol (PG). Last, cardiolipin synthase catalyzes the synthesis of cardiolipin by transferring a phosphatidyl group from a second CDP-diacylglycerol to PG. It requires a divalent metal cation cofactor.

## Steps
1. NADH + Dihydroxyacetone phosphate + Hydrogen Ion => NAD + Glycerol 3-phosphate; catalysed by Glycerol-3-phosphate dehydrogenase [NAD(+)], cytoplasmic (GPD1)
2. Glycerol 3-phosphate + cis-Vaccenoyl-CoA => Coenzyme A + LPA(18:1(11Z)/0:0); catalysed by Dihydroxyacetone phosphate acyltransferase (GNPAT)
3. Palmitoleyl-CoA + LPA(18:1(11Z)/0:0) => Coenzyme A + PA(18:1(11Z)/16:1(9Z)); catalysed by 1-acyl-sn-glycerol-3-phosphate acyltransferase delta (AGPAT4)
4. Transport: PA(18:1(11Z)/16:1(9Z)) [Mitochondrial Outer Membrane] => PA(18:1(11Z)/16:1(9Z)) [Mitochondrial Inner Membrane]
5. Cytidine triphosphate + PA(18:1(11Z)/16:1(9Z)) => CDP-DG(18:1(11Z)/16:1(9Z)) + Pyrophosphate; catalysed by Phosphatidate cytidylyltransferase 2 (CDS2); EC 2.7.7.41
6. CDP-DG(18:1(11Z)/16:1(9Z)) + Glycerol 3-phosphate => Cytidine monophosphate + PGP(18:1(11Z)/16:1(9Z)); catalysed by CDP-diacylglycerol--glycerol-3-phosphate 3-phosphatidyltransferase, mitochondrial (PGS1); EC 2.7.8.5
7. Water + PGP(18:1(11Z)/16:1(9Z)) => PG(18:1(11Z)/16:1(9Z)) + Phosphate; catalysed by Protein tyrosine phosphatase, mitochondrial 1 (PTPMT1)
8. PG(18:1(11Z)/16:1(9Z)) + CDP-DG(22:6(4Z,7Z,10Z,13Z,16Z,19Z)/18:1(11Z)) => Cytidine monophosphate + CL(18:1(11Z)/16:1(9Z)/22:6(4Z,7Z,10Z,13Z,16Z,19Z)/18:1(11Z)); catalysed by CRLS1 protein (CRLS1)

## Linked pathways
Glycolysis via Dihydroxyacetone phosphate

## Proteins
Glycerol-3-phosphate dehydrogenase [NAD(+)], cytoplasmic (GPD1, Q5EA88); Phosphatidate cytidylyltransferase 2 (CDS2, A0JNC1); Dihydroxyacetone phosphate acyltransferase (GNPAT, A4IF87); CDP-diacylglycerol--glycerol-3-phosphate 3-phosphatidyltransferase, mitochondrial (PGS1, Q2KJ28); CRLS1 protein (CRLS1, A5PJS7); Protein tyrosine phosphatase, mitochondrial 1 (PTPMT1, Q2NKZ7); 1-acyl-sn-glycerol-3-phosphate acyltransferase delta (AGPAT4, Q5E9R2)

## Metabolites
CDP-DG(18:1(11Z)/16:1(9Z)); CDP-DG(22:6(4Z,7Z,10Z,13Z,16Z,19Z)/18:1(11Z)); CL(18:1(11Z)/16:1(9Z)/22:6(4Z,7Z,10Z,13Z,16Z,19Z)/18:1(11Z)); Coenzyme A; Cytidine monophosphate; Cytidine triphosphate; Dihydroxyacetone phosphate; Glycerol 3-phosphate; Hydrogen Ion; LPA(18:1(11Z)/0:0); NAD; NADH; PA(18:1(11Z)/16:1(9Z)); PG(18:1(11Z)/16:1(9Z)); PGP(18:1(11Z)/16:1(9Z)); Palmitoleyl-CoA; Phosphate; Pyrophosphate; Water; cis-Vaccenoyl-CoA